# Basal transcription factors - Paenibacillus polymyxa M1
KEGG pathway ppo03022
Organism: Paenibacillus polymyxa M1 (Prokaryotes > Bacteria > Bacilli > Paenibacillus)
Derived from the reference map by orthology, which does not show that the pathway is active here.
Class: Genetic Information Processing > Transcription

[Genes]
xpB (PPM_3149): tFIIH basal transcription factor complex helicase XPB subunit DNA excision repair protein ERCC-3 [K10843; EC 5.6.2.4]
uvrB3 (PPM_4768): DEAD_2 domain protein [K10844; EC 5.6.2.3]
